A KEGG organism pathway
Organism: Aliarcobacter butzleri 7h1h (Prokaryotes > Bacteria > Campylobacterota > Aliarcobacter)
The steps and any description are KEGG's general ones. This genome's genes are matched to them by orthology.

Reactions
- 2-Hydroxymuconate <=> gamma-Oxalocrotonate (R03966, EC 5.3.2.6). Catalysed by 4-oxalocrotonate tautomerase: A7H1H_0832.
- 4-Hydroxy-2-oxopentanoate => Pyruvate + Acetaldehyde. Acetaldehyde + Pyruvate <=> 4-Hydroxy-2-oxopentanoate (R00750, EC 4.1.3.39). Catalysed by 4-hydroxy 2-oxovalerate aldolase: A7H1H_0663, A7H1H_1505.
- 2-Hydroxy-5-methyl-cis,cis-muconate <=> 2-Oxo-5-methyl-cis-muconate (R05389, EC 5.3.2.6). Catalysed by 4-oxalocrotonate tautomerase: A7H1H_0832.
- Phenol => 4-Hydroxybenzoate. 4-Hydroxybenzoate <=> Phenol + CO2 (R01238, EC 4.1.1.61). Catalysed by flavin prenyltransferase: ubiX (A7H1H_0974).

This pathway is Degradation of aromatic compounds - Aliarcobacter butzleri 7h1h.
KEGG pathway abl01220
Class: Pathway map
